Pathway: Sulfur cycle - Corynebacterium renale
KEGG pathway crl01320
Organism: Corynebacterium renale (Prokaryotes > Bacteria > Actinomycetota > Corynebacterium)
The steps and any description are KEGG's general ones. This genome's genes are matched to them by orthology.
Class: Pathway map

Sulfur is one of the six most common chemical elements CHNOPS that constitute living organisms. This map shows a biogeochemical cycle of sulfur compounds and how different microorganisms are responsible for chemical transformations under different environments including atmospheric, hydrospheric and lithospheric environments. Details of chemical reactions and responsible enzymes are shown in map00920 for Sulfur metabolism. Here chemical transformations are represented by KEGG modules, including sulfur reduction from elemental sulfur to hydrogen sulfide by sulfur-reducing bacteria and archaea, sulfide oxidation from hydrogen sulfide to elemental sulfur by sulfur-oxidizing phototrophs, sulfur oxidataion from thiosulfate to sulfate by sulfur-oxidizing chemotrophs, dissimilatory sulfate reduction by sulfate-reducing bacteria and archaea, and assimilatory sulfate reduction by both prokaryotes and eukaryotes excluding animals.

## Assimilatory sulfate reduction, sulfate => H2S (module M00176, partly present)
Step 1: Sulfate => Adenylyl sulfate. ATP + Sulfate <=> Diphosphate + Adenylyl sulfate (R00529, EC 2.7.7.4). Catalysed by sulfate adenylyltransferase subunit 1: cysNC (NCTC7448_00570); sulfate adenylyltransferase subunit 2: cysD (NCTC7448_00571).
Step 2: Adenylyl sulfate => 3'-Phosphoadenylyl sulfate. Reaction R00509. No gene is listed for this step.
Step 3: 3'-Phosphoadenylyl sulfate => Sulfite. Thioredoxin + 3'-Phosphoadenylyl sulfate <=> Thioredoxin disulfide + Sulfite + Adenosine 3',5'-bisphosphate (R02021, EC 1.8.4.8). Catalysed by phosphoadenosine phosphosulfate reductase: cysH (NCTC7448_00572).
Step 4: Sulfite => Hydrogen sulfide. Hydrogen sulfide + 6 Oxidized ferredoxin + 3 H2O <=> Sulfite + 6 Reduced ferredoxin + 6 H+ (R00859, EC 1.8.7.1). Catalysed by sulfite reductase (ferredoxin): sir (NCTC7448_00574), cysI (NCTC7448_00575).

## Further reactions
Hydrogen sulfide => L-Cysteine. O-Acetyl-L-serine + Hydrogen sulfide <=> L-Cysteine + Acetate (R00897, EC 2.5.1.47). Catalysed by cysteine synthase: cysK1 (NCTC7448_00354).

## Modules complete in this genome
Cysteine biosynthesis, serine => cysteine (M00021)
